Purine metabolism - Picosynechococcus sp. PCC 7003
KEGG pathway syl00230
Organism: Picosynechococcus sp. PCC 7003 (Prokaryotes > Bacteria > Cyanobacteriota > Picosynechococcus)
Genes are placed on KEGG's reference pathway by orthology. The organism may not use every step.
Class: Metabolism > Nucleotide metabolism

## De novo purine biosynthesis, PRPP + glutamine => IMP (module M00048, complete in this genome)
1. 5-Phospho-alpha-D-ribose 1-diphosphate + L-Glutamine => 5-Phosphoribosylamine. 5-Phosphoribosylamine + Diphosphate + L-Glutamate <=> L-Glutamine + 5-Phospho-alpha-D-ribose 1-diphosphate + H2O (R01072, EC 2.4.2.14). Catalysed by amidophosphoribosyltransferase: AWQ21_02520.
2. 5-Phosphoribosylamine => 5'-Phosphoribosylglycinamide. ATP + 5-Phosphoribosylamine + Glycine <=> ADP + Orthophosphate + 5'-Phosphoribosylglycinamide (R04144, EC 6.3.4.13). Catalysed by phosphoribosylamine---glycine ligase: AWQ21_07130.
3. 5'-Phosphoribosylglycinamide => 5'-Phosphoribosyl-N-formylglycinamide. 10-Formyltetrahydrofolate + 5'-Phosphoribosylglycinamide <=> Tetrahydrofolate + 5'-Phosphoribosyl-N-formylglycinamide (R04325, EC 2.1.2.2). Catalysed by phosphoribosylglycinamide formyltransferase 1: AWQ21_00040. Alternatively: Formate + ATP + 5'-Phosphoribosylglycinamide <=> ADP + Orthophosphate + 5'-Phosphoribosyl-N-formylglycinamide (R06974, EC 6.3.1.21). Catalysed by phosphoribosylglycinamide formyltransferase 2: AWQ21_08535.
4. 5'-Phosphoribosyl-N-formylglycinamide => 2-(Formamido)-N1-(5'-phosphoribosyl)acetamidine. ATP + 5'-Phosphoribosyl-N-formylglycinamide + L-Glutamine + H2O <=> ADP + Orthophosphate + 2-(Formamido)-N1-(5'-phosphoribosyl)acetamidine + L-Glutamate (R04463, EC 6.3.5.3). Catalysed by phosphoribosylformylglycinamidine synthase subunit PurS: AWQ21_10510; phosphoribosylformylglycinamidine synthase subunit PurQ / glutaminase: AWQ21_10505; phosphoribosylformylglycinamidine synthase subunit PurL: AWQ21_08175.
5. 2-(Formamido)-N1-(5'-phosphoribosyl)acetamidine => Aminoimidazole ribotide. ATP + 2-(Formamido)-N1-(5'-phosphoribosyl)acetamidine <=> ADP + Orthophosphate + Aminoimidazole ribotide (R04208, EC 6.3.3.1). Catalysed by phosphoribosylformylglycinamidine cyclo-ligase: AWQ21_01775.
6. Aminoimidazole ribotide => 5-Carboxyamino-1-(5-phospho-D-ribosyl)imidazole. ATP + Aminoimidazole ribotide + HCO3- <=> ADP + Orthophosphate + 5-Carboxyamino-1-(5-phospho-D-ribosyl)imidazole (R07404, EC 6.3.4.18). Catalysed by 5-(carboxyamino)imidazole ribonucleotide synthase: AWQ21_03165.
7. 5-Carboxyamino-1-(5-phospho-D-ribosyl)imidazole <=> 1-(5-Phospho-D-ribosyl)-5-amino-4-imidazolecarboxylate (R07405, EC 5.4.99.18). Catalysed by 5-(carboxyamino)imidazole ribonucleotide mutase: AWQ21_14215.
8. 1-(5-Phospho-D-ribosyl)-5-amino-4-imidazolecarboxylate <=> 1-(5'-Phosphoribosyl)-5-amino-4-(N-succinocarboxamide)-imidazole. ATP + 1-(5-Phospho-D-ribosyl)-5-amino-4-imidazolecarboxylate + L-Aspartate <=> ADP + Orthophosphate + 1-(5'-Phosphoribosyl)-5-amino-4-(N-succinocarboxamide)-imidazole (R04591, EC 6.3.2.6). Catalysed by phosphoribosylaminoimidazole-succinocarboxamide synthase: AWQ21_01625.
9. 1-(5'-Phosphoribosyl)-5-amino-4-(N-succinocarboxamide)-imidazole <=> 1-(5'-Phosphoribosyl)-5-amino-4-imidazolecarboxamide. 1-(5'-Phosphoribosyl)-5-amino-4-(N-succinocarboxamide)-imidazole <=> Fumarate + 1-(5'-Phosphoribosyl)-5-amino-4-imidazolecarboxamide (R04559, EC 4.3.2.2). Catalysed by adenylosuccinate lyase: AWQ21_13410.
10. 1-(5'-Phosphoribosyl)-5-amino-4-imidazolecarboxamide => 1-(5'-Phosphoribosyl)-5-formamido-4-imidazolecarboxamide. 10-Formyltetrahydrofolate + 1-(5'-Phosphoribosyl)-5-amino-4-imidazolecarboxamide <=> Tetrahydrofolate + 1-(5'-Phosphoribosyl)-5-formamido-4-imidazolecarboxamide (R04560, EC 2.1.2.3). Catalysed by phosphoribosylaminoimidazolecarboxamide formyltransferase / IMP cyclohydrolase: AWQ21_07720.
11. 1-(5'-Phosphoribosyl)-5-formamido-4-imidazolecarboxamide <=> IMP. IMP + H2O <=> 1-(5'-Phosphoribosyl)-5-formamido-4-imidazolecarboxamide (R01127, EC 3.5.4.10). Catalysed by phosphoribosylaminoimidazolecarboxamide formyltransferase / IMP cyclohydrolase: AWQ21_07720.

## Guanine ribonucleotide biosynthesis, IMP => GDP,GTP (module M00050, complete in this genome)
1. IMP => Xanthosine 5'-phosphate. IMP + NAD+ + H2O <=> Xanthosine 5'-phosphate + NADH + H+ (R01130, EC 1.1.1.205). Catalysed by IMP dehydrogenase: AWQ21_01330.
2. Xanthosine 5'-phosphate => GMP. ATP + Xanthosine 5'-phosphate + Ammonia <=> AMP + Diphosphate + GMP (R01230, EC 6.3.5.2). Catalysed by GMP synthase (glutamine-hydrolysing): AWQ21_06910. Alternatively: ATP + Xanthosine 5'-phosphate + L-Glutamine + H2O <=> AMP + Diphosphate + GMP + L-Glutamate (R01231, EC 6.3.5.2). Catalysed by GMP synthase (glutamine-hydrolysing): AWQ21_06910.
3. GMP <=> GDP. ATP + GMP <=> ADP + GDP (R00332, EC 2.7.4.8). Catalysed by guanylate kinase: AWQ21_09230.
4. GDP <=> GTP. ATP + GDP <=> ADP + GTP (R00330, EC 2.7.4.6). Catalysed by nucleoside-diphosphate kinase: AWQ21_03385.

## Adenine ribonucleotide biosynthesis, IMP => ADP,ATP (module M00049, complete in this genome)
1. IMP => N6-(1,2-Dicarboxyethyl)-AMP. GTP + IMP + L-Aspartate <=> GDP + Orthophosphate + N6-(1,2-Dicarboxyethyl)-AMP (R01135, EC 6.3.4.4). Catalysed by adenylosuccinate synthase: AWQ21_05215.
2. N6-(1,2-Dicarboxyethyl)-AMP => AMP. N6-(1,2-Dicarboxyethyl)-AMP <=> Fumarate + AMP (R01083, EC 4.3.2.2). Catalysed by adenylosuccinate lyase: AWQ21_13410.
3. AMP <=> ADP. ATP + AMP <=> 2 ADP (R00127, EC 2.7.4.3). Catalysed by adenylate kinase: AWQ21_04375.
4. ADP <=> ATP. ATP + NDP <=> ADP + Nucleoside triphosphate (R00331, EC 2.7.4.6). Catalysed by nucleoside-diphosphate kinase: AWQ21_03385.

## Deoxyribonucleotide biosynthesis, ADP/GDP/CDP/UDP => dATP/dGTP/dCTP/dUTP (module M00053, complete in this genome)
1. ADP => dADP. dADP + Thioredoxin disulfide + H2O <=> Thioredoxin + ADP (R02017, EC 1.17.4.1). Catalysed by ribonucleoside-diphosphate reductase alpha chain: AWQ21_06850; ribonucleoside-diphosphate reductase beta chain: AWQ21_02005.
2. dADP <=> dATP. ATP + dADP <=> ADP + dATP (R01137, EC 2.7.4.6). Catalysed by nucleoside-diphosphate kinase: AWQ21_03385.
3. New starting compound: GDP => dGDP. dGDP + Thioredoxin disulfide + H2O <=> GDP + Thioredoxin (R02019, EC 1.17.4.1). Catalysed by ribonucleoside-diphosphate reductase alpha chain: AWQ21_06850; ribonucleoside-diphosphate reductase beta chain: AWQ21_02005.
4. dGDP <=> dGTP. ATP + dGDP <=> ADP + dGTP (R01857, EC 2.7.4.6). Catalysed by nucleoside-diphosphate kinase: AWQ21_03385.
5. New starting compound: CDP => dCDP. dCDP + Thioredoxin disulfide + H2O <=> Thioredoxin + CDP (R02024, EC 1.17.4.1). Catalysed by ribonucleoside-diphosphate reductase alpha chain: AWQ21_06850; ribonucleoside-diphosphate reductase beta chain: AWQ21_02005.
6. dCDP => dCTP. ATP + dCDP <=> ADP + dCTP (R02326, EC 2.7.4.6). Catalysed by nucleoside-diphosphate kinase: AWQ21_03385.
7. New starting compound: UDP => dUDP. dUDP + Thioredoxin disulfide + H2O <=> Thioredoxin + UDP (R02018, EC 1.17.4.1). Catalysed by ribonucleoside-diphosphate reductase alpha chain: AWQ21_06850; ribonucleoside-diphosphate reductase beta chain: AWQ21_02005.
8. dUDP => dUTP. ATP + dUDP <=> ADP + dUTP (R02331, EC 2.7.4.6). Catalysed by nucleoside-diphosphate kinase: AWQ21_03385.

## Adenine ribonucleotide degradation, AMP => Urate (module M00958, partly present)
1. AMP => IMP. Reaction R00181. No gene is listed for this step.
2. IMP => Inosine. IMP + H2O <=> Inosine + Orthophosphate (R01126, EC 3.1.3.5). Catalysed by 5'/3'-nucleotidase: AWQ21_02825, AWQ21_07305; 5'-nucleotidase / UDP-sugar diphosphatase: AWQ21_00315.
3. From the substrate of step 1: AMP => Adenosine. AMP + H2O <=> Adenosine + Orthophosphate (R00183, EC 3.1.3.5). Catalysed by 5'/3'-nucleotidase: AWQ21_02825, AWQ21_07305; 5'-nucleotidase / UDP-sugar diphosphatase: AWQ21_00315.
4. Adenosine => Inosine. Adenosine + H2O <=> Inosine + Ammonia (R01560, EC 3.5.4.4). Catalysed by purine-nucleoside/S-methyl-5'-thioadenosine phosphorylase / adenosine deaminase: AWQ21_04855.
5. Inosine <=> Hypoxanthine. Inosine + Orthophosphate <=> Hypoxanthine + alpha-D-Ribose 1-phosphate (R01863, EC 2.4.2.1). Catalysed by purine-nucleoside/S-methyl-5'-thioadenosine phosphorylase / adenosine deaminase: AWQ21_04855.
6. Hypoxanthine => Xanthine. Reaction R01768 or R01769. No gene is listed for this step.
7. Xanthine => Urate. Reaction R02103 or R02107. No gene is listed for this step.

## Guanine ribonucleotide degradation, GMP => Urate (module M00959, partly present)
1. GMP => Guanosine. GMP + H2O <=> Guanosine + Orthophosphate (R01227, EC 3.1.3.5). Catalysed by 5'/3'-nucleotidase: AWQ21_02825, AWQ21_07305; 5'-nucleotidase / UDP-sugar diphosphatase: AWQ21_00315.
2. Guanosine <=> Guanine. Guanosine + Orthophosphate <=> Guanine + alpha-D-Ribose 1-phosphate (R02147, EC 2.4.2.1). Catalysed by purine-nucleoside/S-methyl-5'-thioadenosine phosphorylase / adenosine deaminase: AWQ21_04855.
3. Guanine => Xanthine. Reaction R01676. No gene is listed for this step.
4. Xanthine => Urate. Reaction R02103 or R02107. No gene is listed for this step.

## Further reactions
* D-Ribose 5-phosphate => 5-Phospho-alpha-D-ribose 1-diphosphate. ATP + D-Ribose 5-phosphate <=> AMP + 5-Phospho-alpha-D-ribose 1-diphosphate (R01049, EC 2.7.6.1). Catalysed by ribose-phosphate pyrophosphokinase: AWQ21_13655.
* 1-(5'-Phosphoribosyl)-5-amino-4-imidazolecarboxamide <=> 5-Amino-4-imidazolecarboxyamide. 1-(5'-Phosphoribosyl)-5-amino-4-imidazolecarboxamide + Diphosphate <=> 5-Amino-4-imidazolecarboxyamide + 5-Phospho-alpha-D-ribose 1-diphosphate (R04378, EC 2.4.2.7). Catalysed by adenine phosphoribosyltransferase: AWQ21_11730.
* dAMP <=> dADP. ATP + dAMP <=> ADP + dADP (R01547, EC 2.7.4.3). Catalysed by adenylate kinase: AWQ21_04375.
* dAMP <=> Deoxyadenosine. dAMP + H2O <=> Deoxyadenosine + Orthophosphate (R02088, EC 3.1.3.5). Catalysed by 5'/3'-nucleotidase: AWQ21_02825, AWQ21_07305; 5'-nucleotidase / UDP-sugar diphosphatase: AWQ21_00315.
* AMP <=> Adenine. AMP + Diphosphate <=> Adenine + 5-Phospho-alpha-D-ribose 1-diphosphate (R00190, EC 2.4.2.7). Catalysed by adenine phosphoribosyltransferase: AWQ21_11730.
* Adenosine <=> Adenine. Adenosine + Orthophosphate <=> Adenine + alpha-D-Ribose 1-phosphate (R01561, EC 2.4.2.1). Catalysed by purine-nucleoside/S-methyl-5'-thioadenosine phosphorylase / adenosine deaminase: AWQ21_04855.
* Xanthosine 5'-phosphate => Xanthosine. Xanthosine 5'-phosphate + H2O <=> Xanthosine + Orthophosphate (R02719, EC 3.1.3.5). Catalysed by 5'/3'-nucleotidase: AWQ21_02825, AWQ21_07305; 5'-nucleotidase / UDP-sugar diphosphatase: AWQ21_00315.
* Urea => HCO3- + Ammonia. Urea + 2 H2O <=> HCO3- + 2 Ammonia (R13420, EC 3.5.1.5). Catalysed by urease subunit alpha: AWQ21_00985; urease subunit beta: AWQ21_12345; urease subunit gamma: AWQ21_06080.
* ADP => P1,P4-Bis(5'-adenosyl)tetraphosphate. ADP + ATP <=> Orthophosphate + P1,P4-Bis(5'-adenosyl)tetraphosphate (R00126, EC 2.7.7.53). Catalysed by sulfate adenylyltransferase (ADP) / ATP adenylyltransferase: AWQ21_11700.
* ATP => 3',5'-Cyclic AMP. ATP <=> 3',5'-Cyclic AMP + Diphosphate (R00089, EC 4.6.1.1). Catalysed by adenylate cyclase: AWQ21_09045.
* 3',5'-Cyclic AMP => AMP. 3',5'-Cyclic AMP + H2O <=> AMP (R00191, EC 3.1.4.53). Catalysed by 3',5'-cyclic-AMP phosphodiesterase: AWQ21_03305.
* dGTP => dGMP. dGTP + H2O <=> dGMP + Diphosphate (R01855, EC 3.6.1.-). Catalysed by XTP/dITP diphosphohydrolase: AWQ21_03140.
* dGMP <=> Deoxyguanosine. dGMP + H2O <=> Deoxyguanosine + Orthophosphate (R01968, EC 3.1.3.5). Catalysed by 5'/3'-nucleotidase: AWQ21_02825, AWQ21_07305; 5'-nucleotidase / UDP-sugar diphosphatase: AWQ21_00315.
* dGMP <=> dGDP. ATP + dGMP <=> ADP + dGDP (R02090, EC 2.7.4.8). Catalysed by guanylate kinase: AWQ21_09230.
* N6-Succino-2-amino-2'-deoxyadenylate => dZMP. N6-Succino-2-amino-2'-deoxyadenylate <=> dZMP + Fumarate (R12851, EC 4.3.2.2). Catalysed by adenylosuccinate lyase: AWQ21_13410.
* dZMP => dZDP. dZMP + ATP <=> dZDP + ADP (R12852, EC 2.7.4.8). Catalysed by guanylate kinase: AWQ21_09230.
* dZDP => dZTP. dZDP + ATP <=> dZTP + ADP (R12853, EC 2.7.4.6). Catalysed by nucleoside-diphosphate kinase: AWQ21_03385.
* GTP => Guanosine 3'-diphosphate 5'-triphosphate. ATP + GTP <=> AMP + Guanosine 3'-diphosphate 5'-triphosphate (R00429, EC 2.7.6.5). Catalysed by GTP diphosphokinase / guanosine-3',5'-bis(diphosphate) 3'-diphosphatase: AWQ21_14165.
* Guanosine 3'-diphosphate 5'-triphosphate <=> Guanosine 3',5'-bis(diphosphate). Guanosine 3'-diphosphate 5'-triphosphate + H2O <=> Guanosine 3',5'-bis(diphosphate) + Orthophosphate (R03409, EC 3.6.1.11, 3.6.1.40). Catalysed by exopolyphosphatase / guanosine-5'-triphosphate,3'-diphosphate pyrophosphatase: AWQ21_07105.
* Guanosine 3',5'-bis(diphosphate) <=> GDP. Guanosine 3',5'-bis(diphosphate) + H2O <=> GDP + Diphosphate (R00336, EC 3.1.7.2). Catalysed by GTP diphosphokinase / guanosine-3',5'-bis(diphosphate) 3'-diphosphatase: AWQ21_14165.
* GTP => 3',5'-Cyclic GMP. GTP <=> 3',5'-Cyclic GMP + Diphosphate (R00434, EC 4.6.1.1). Catalysed by adenylate cyclase: AWQ21_09045.
* IDP <=> ITP. ATP + IDP <=> ADP + ITP (R00722, EC 2.7.4.6). Catalysed by nucleoside-diphosphate kinase: AWQ21_03385.
* ITP => IMP. ITP + H2O <=> IMP + Diphosphate (R00720, EC 3.6.1.66). Catalysed by XTP/dITP diphosphohydrolase: AWQ21_03140.
* ADP-ribose => D-Ribose 5-phosphate. ADP-ribose + H2O <=> AMP + D-Ribose 5-phosphate (R01054, EC 3.6.1.13, 3.6.1.-). Catalysed by ADP-ribose diphosphatase: AWQ21_00610.
* XTP => Xanthosine 5'-phosphate. XTP + H2O <=> Xanthosine 5'-phosphate + Diphosphate (R02720, EC 3.6.1.66). Catalysed by XTP/dITP diphosphohydrolase: AWQ21_03140.
* dIDP <=> dITP. ATP + dIDP <=> ADP + dITP (R03530, EC 2.7.4.6). Catalysed by nucleoside-diphosphate kinase: AWQ21_03385.
* dITP => 2'-Deoxyinosine 5'-phosphate. dITP + H2O <=> 2'-Deoxyinosine 5'-phosphate + Diphosphate (R03531, EC 3.6.1.66). Catalysed by XTP/dITP diphosphohydrolase: AWQ21_03140.
* 3'-AMP => Adenosine. 3'-AMP + H2O <=> Adenosine + Orthophosphate (R01562, EC 3.1.3.6). Catalysed by 5'/3'-nucleotidase: AWQ21_02825, AWQ21_07305.
* Guanosine 3'-phosphate => Guanosine. Guanosine 3'-phosphate + H2O <=> Guanosine + Orthophosphate (R02148, EC 3.1.3.6). Catalysed by 5'/3'-nucleotidase: AWQ21_02825, AWQ21_07305.
* Sulfate => Adenylyl sulfate. ATP + Sulfate <=> Diphosphate + Adenylyl sulfate (R00529, EC 2.7.7.4). Catalysed by sulfate adenylyltransferase: AWQ21_06820.
* Adenylyl sulfate => 3'-Phosphoadenylyl sulfate. ATP + Adenylyl sulfate <=> ADP + 3'-Phosphoadenylyl sulfate (R00509, EC 2.7.1.25). Catalysed by adenylylsulfate kinase: AWQ21_10155.
* Adenylyl sulfate => P1,P4-Bis(5'-adenosyl)tetraphosphate. Adenylyl sulfate + ATP <=> Sulfate + P1,P4-Bis(5'-adenosyl)tetraphosphate (R01618, EC 2.7.7.53). Catalysed by sulfate adenylyltransferase (ADP) / ATP adenylyltransferase: AWQ21_11700.

## Modules complete in this genome
* De novo purine biosynthesis, PRPP + glutamine => IMP (M00048)
* Adenine ribonucleotide biosynthesis, IMP => ADP,ATP (M00049)
* Guanine ribonucleotide biosynthesis, IMP => GDP,GTP (M00050)
* Deoxyribonucleotide biosynthesis, ADP/GDP/CDP/UDP => dATP/dGTP/dCTP/dUTP (M00053)
* PRPP biosynthesis, ribose-5P => PRPP (M00005)
